Lightreactions in an organism or community that the file does not name (part 20 of 41)
Subsystem of Model Exported from COBRA Toolbox (emilpaulitz/PCM), a genome-scale metabolic model of an organism or community that the file does not name. It holds 1302 reactions and 102 genes.

- 2 H2O, water [chloroplast] + 4 H+, proton [chloroplast] + 4 Photon [chloroplast] + 2 Plastoquinone-9 [chloroplast] + 0.00585607 prot_G00178 [chloroplast] + 0.00847227 prot_G00239 [chloroplast] + 0.0043989 prot_G00309 [chloroplast] + 0.00851752 prot_G00338 [chloroplast] + 0.00354605 prot_G00453 [chloroplast] + 0.00411388 prot_G00557 [chloroplast] + 0.00334461 prot_G00950 [chloroplast] + 0.00747528 prot_G00967 [chloroplast] + 0.0106338 prot_G01351 [chloroplast] + 0.0230915 prot_G01582 [chloroplast] + 0.0118793 prot_G01598 [chloroplast] + 0.0033811 prot_G01681 [chloroplast] + 0.0170967 prot_G01689 [chloroplast] + 0.0144323 prot_P56761 [chloroplast] + 0.00342562 prot_P56779 [chloroplast] + 0.00150243 prot_P56781 [chloroplast] + 0.0025454 prot_P56782 [chloroplast] + 0.00239724 prot_P56790 [chloroplast] + 0.00163125 prot_P60129 [chloroplast] + 0.00139477 prot_P61839 [chloroplast] + 0.00161446 prot_P62095 [chloroplast] + 0.00152104 prot_P62100 [chloroplast] + 0.00138054 prot_P62109 [chloroplast] + 0.00172321 prot_P62113 [chloroplast] → O2, oxygen [chloroplast] + 4 H+, proton [thylakoidLumen] + 2 Plastoquinol-9 [chloroplast]. photosystem II (EC 1.10.3.9), encoded by ATZin9_CG10140 and ATZin9_CG10320 and ATZin9_CG10440 and ATZin9_CG10940 and AtCg00070 and AtCg00080 and AtCg00220 and AtCg00270 and AtCg00300 and AtCg00550 and AtCg00560 and AtCg00570 and AtCg00580 and AtCg00690 and AtCg00700 and ATZin9_1G15510 and ATZin9_1G42340 and ATZin9_1G59980 and ATZin9_1G70640 and ATZin9_2G15290 and ATZin9_2G30920 and ATZin9_3G30300 and ATZin9_4G14790 and ATZin9_5G64690.
- 2 H2O, water [chloroplast] + 4 H+, proton [chloroplast] + 4 Photon [chloroplast] + 2 Plastoquinone-9 [chloroplast] + 0.00585607 prot_G00178 [chloroplast] + 0.00847227 prot_G00239 [chloroplast] + 0.0043989 prot_G00309 [chloroplast] + 0.00851752 prot_G00338 [chloroplast] + 0.00354605 prot_G00453 [chloroplast] + 0.00411388 prot_G00557 [chloroplast] + 0.00334461 prot_G00950 [chloroplast] + 0.00747528 prot_G00967 [chloroplast] + 0.0106338 prot_G01351 [chloroplast] + 0.0033811 prot_G01624 [chloroplast] + 0.0118793 prot_G01653 [chloroplast] + 0.0170967 prot_G01684 [chloroplast] + 0.0254697 prot_G01688 [chloroplast] + 0.0144323 prot_P56761 [chloroplast] + 0.00342562 prot_P56779 [chloroplast] + 0.00150243 prot_P56781 [chloroplast] + 0.0025454 prot_P56782 [chloroplast] + 0.00239724 prot_P56790 [chloroplast] + 0.00163125 prot_P60129 [chloroplast] + 0.00139477 prot_P61839 [chloroplast] + 0.00161446 prot_P62095 [chloroplast] + 0.00152104 prot_P62100 [chloroplast] + 0.00138054 prot_P62109 [chloroplast] + 0.00172321 prot_P62113 [chloroplast] → O2, oxygen [chloroplast] + 4 H+, proton [thylakoidLumen] + 2 Plastoquinol-9 [chloroplast]. photosystem II (EC 1.10.3.9), encoded by ATZin9_CG10040 and ATZin9_CG10200 and ATZin9_CG10790 and ATZin9_CG10800 and AtCg00070 and AtCg00080 and AtCg00220 and AtCg00270 and AtCg00300 and AtCg00550 and AtCg00560 and AtCg00570 and AtCg00580 and AtCg00690 and AtCg00700 and ATZin9_1G15510 and ATZin9_1G42340 and ATZin9_1G59980 and ATZin9_1G70640 and ATZin9_2G15290 and ATZin9_2G30920 and ATZin9_3G30300 and ATZin9_4G14790 and ATZin9_5G64690.
- 2 H2O, water [chloroplast] + 4 H+, proton [chloroplast] + 4 Photon [chloroplast] + 2 Plastoquinone-9 [chloroplast] + 0.00585607 prot_G00178 [chloroplast] + 0.00847227 prot_G00239 [chloroplast] + 0.0043989 prot_G00309 [chloroplast] + 0.00851752 prot_G00338 [chloroplast] + 0.00354605 prot_G00453 [chloroplast] + 0.00411388 prot_G00557 [chloroplast] + 0.00334461 prot_G00950 [chloroplast] + 0.00747528 prot_G00967 [chloroplast] + 0.0106338 prot_G01351 [chloroplast] + 0.0118793 prot_G01598 [chloroplast] + 0.0170967 prot_G01652 [chloroplast] + 0.0033811 prot_G01680 [chloroplast] + 0.0254697 prot_G01688 [chloroplast] + 0.0144323 prot_P56761 [chloroplast] + 0.00342562 prot_P56779 [chloroplast] + 0.00150243 prot_P56781 [chloroplast] + 0.0025454 prot_P56782 [chloroplast] + 0.00239724 prot_P56790 [chloroplast] + 0.00163125 prot_P60129 [chloroplast] + 0.00139477 prot_P61839 [chloroplast] + 0.00161446 prot_P62095 [chloroplast] + 0.00152104 prot_P62100 [chloroplast] + 0.00138054 prot_P62109 [chloroplast] + 0.00172321 prot_P62113 [chloroplast] → O2, oxygen [chloroplast] + 4 H+, proton [thylakoidLumen] + 2 Plastoquinol-9 [chloroplast]. photosystem II (EC 1.10.3.9), encoded by ATZin9_CG10140 and ATZin9_CG10200 and ATZin9_CG10550 and ATZin9_CG10930 and AtCg00070 and AtCg00080 and AtCg00220 and AtCg00270 and AtCg00300 and AtCg00550 and AtCg00560 and AtCg00570 and AtCg00580 and AtCg00690 and AtCg00700 and ATZin9_1G15510 and ATZin9_1G42340 and ATZin9_1G59980 and ATZin9_1G70640 and ATZin9_2G15290 and ATZin9_2G30920 and ATZin9_3G30300 and ATZin9_4G14790 and ATZin9_5G64690.
- 2 H2O, water [chloroplast] + 4 H+, proton [chloroplast] + 4 Photon [chloroplast] + 2 Plastoquinone-9 [chloroplast] + 0.00585607 prot_G00178 [chloroplast] + 0.00847227 prot_G00239 [chloroplast] + 0.0043989 prot_G00309 [chloroplast] + 0.00851752 prot_G00338 [chloroplast] + 0.00354605 prot_G00453 [chloroplast] + 0.00411388 prot_G00557 [chloroplast] + 0.00334461 prot_G00950 [chloroplast] + 0.00747528 prot_G00967 [chloroplast] + 0.0106338 prot_G01351 [chloroplast] + 0.0170967 prot_G01575 [chloroplast] + 0.0118793 prot_G01598 [chloroplast] + 0.0033811 prot_G01681 [chloroplast] + 0.0254697 prot_G01688 [chloroplast] + 0.0144323 prot_P56761 [chloroplast] + 0.00342562 prot_P56779 [chloroplast] + 0.00150243 prot_P56781 [chloroplast] + 0.0025454 prot_P56782 [chloroplast] + 0.00239724 prot_P56790 [chloroplast] + 0.00163125 prot_P60129 [chloroplast] + 0.00139477 prot_P61839 [chloroplast] + 0.00161446 prot_P62095 [chloroplast] + 0.00152104 prot_P62100 [chloroplast] + 0.00138054 prot_P62109 [chloroplast] + 0.00172321 prot_P62113 [chloroplast] → O2, oxygen [chloroplast] + 4 H+, proton [thylakoidLumen] + 2 Plastoquinol-9 [chloroplast]. photosystem II (EC 1.10.3.9), encoded by ATZin9_CG10140 and ATZin9_CG10200 and ATZin9_CG10540 and ATZin9_CG10940 and AtCg00070 and AtCg00080 and AtCg00220 and AtCg00270 and AtCg00300 and AtCg00550 and AtCg00560 and AtCg00570 and AtCg00580 and AtCg00690 and AtCg00700 and ATZin9_1G15510 and ATZin9_1G42340 and ATZin9_1G59980 and ATZin9_1G70640 and ATZin9_2G15290 and ATZin9_2G30920 and ATZin9_3G30300 and ATZin9_4G14790 and ATZin9_5G64690.
- 2 H2O, water [chloroplast] + 4 H+, proton [chloroplast] + 4 Photon [chloroplast] + 2 Plastoquinone-9 [chloroplast] + 0.00585607 prot_G00178 [chloroplast] + 0.00847227 prot_G00239 [chloroplast] + 0.0043989 prot_G00309 [chloroplast] + 0.00851752 prot_G00338 [chloroplast] + 0.00354605 prot_G00453 [chloroplast] + 0.00411388 prot_G00557 [chloroplast] + 0.00334461 prot_G00950 [chloroplast] + 0.00721216 prot_G01160 [chloroplast] + 0.0106338 prot_G01351 [chloroplast] + 0.0033811 prot_G01628 [chloroplast] + 0.0118793 prot_G01639 [chloroplast] + 0.0170967 prot_G01684 [chloroplast] + 0.0254697 prot_G01688 [chloroplast] + 0.0144323 prot_P56761 [chloroplast] + 0.00342562 prot_P56779 [chloroplast] + 0.00150243 prot_P56781 [chloroplast] + 0.0025454 prot_P56782 [chloroplast] + 0.00239724 prot_P56790 [chloroplast] + 0.00163125 prot_P60129 [chloroplast] + 0.00139477 prot_P61839 [chloroplast] + 0.00161446 prot_P62095 [chloroplast] + 0.00152104 prot_P62100 [chloroplast] + 0.00138054 prot_P62109 [chloroplast] + 0.00172321 prot_P62113 [chloroplast] → O2, oxygen [chloroplast] + 4 H+, proton [thylakoidLumen] + 2 Plastoquinol-9 [chloroplast]. photosystem II (EC 1.10.3.9), encoded by ATZin9_CG10200 and ATZin9_CG10790 and ATZin9_CG10870 and ATZin9_CG11200 and AtCg00070 and AtCg00080 and AtCg00220 and AtCg00270 and AtCg00300 and AtCg00550 and AtCg00560 and AtCg00570 and AtCg00580 and AtCg00690 and AtCg00700 and ATZin9_1G15510 and ATZin9_1G42340 and ATZin9_1G59980 and ATZin9_1G70640 and ATZin9_2G15290 and ATZin9_2G30920 and ATZin9_3G30300 and ATZin9_4G28790 and ATZin9_5G64690.
- 2 H2O, water [chloroplast] + 4 H+, proton [chloroplast] + 4 Photon [chloroplast] + 2 Plastoquinone-9 [chloroplast] + 0.00585607 prot_G00178 [chloroplast] + 0.00847227 prot_G00239 [chloroplast] + 0.0043989 prot_G00309 [chloroplast] + 0.00851752 prot_G00338 [chloroplast] + 0.00354605 prot_G00453 [chloroplast] + 0.00411388 prot_G00557 [chloroplast] + 0.00334461 prot_G00950 [chloroplast] + 0.00747528 prot_G00967 [chloroplast] + 0.0106338 prot_G01351 [chloroplast] + 0.0230915 prot_G01582 [chloroplast] + 0.0118793 prot_G01653 [chloroplast] + 0.0033811 prot_G01680 [chloroplast] + 0.0170967 prot_G01684 [chloroplast] + 0.0144323 prot_P56761 [chloroplast] + 0.00342562 prot_P56779 [chloroplast] + 0.00150243 prot_P56781 [chloroplast] + 0.0025454 prot_P56782 [chloroplast] + 0.00239724 prot_P56790 [chloroplast] + 0.00163125 prot_P60129 [chloroplast] + 0.00139477 prot_P61839 [chloroplast] + 0.00161446 prot_P62095 [chloroplast] + 0.00152104 prot_P62100 [chloroplast] + 0.00138054 prot_P62109 [chloroplast] + 0.00172321 prot_P62113 [chloroplast] → O2, oxygen [chloroplast] + 4 H+, proton [thylakoidLumen] + 2 Plastoquinol-9 [chloroplast]. photosystem II (EC 1.10.3.9), encoded by ATZin9_CG10040 and ATZin9_CG10440 and ATZin9_CG10550 and ATZin9_CG10790 and AtCg00070 and AtCg00080 and AtCg00220 and AtCg00270 and AtCg00300 and AtCg00550 and AtCg00560 and AtCg00570 and AtCg00580 and AtCg00690 and AtCg00700 and ATZin9_1G15510 and ATZin9_1G42340 and ATZin9_1G59980 and ATZin9_1G70640 and ATZin9_2G15290 and ATZin9_2G30920 and ATZin9_3G30300 and ATZin9_4G14790 and ATZin9_5G64690.
- 2 H2O, water [chloroplast] + 4 H+, proton [chloroplast] + 4 Photon [chloroplast] + 2 Plastoquinone-9 [chloroplast] + 0.00585607 prot_G00178 [chloroplast] + 0.00847227 prot_G00239 [chloroplast] + 0.0043989 prot_G00309 [chloroplast] + 0.00851752 prot_G00338 [chloroplast] + 0.00354605 prot_G00453 [chloroplast] + 0.00411388 prot_G00557 [chloroplast] + 0.00334461 prot_G00950 [chloroplast] + 0.00747528 prot_G00967 [chloroplast] + 0.0106338 prot_G01351 [chloroplast] + 0.0170967 prot_G01575 [chloroplast] + 0.0230915 prot_G01582 [chloroplast] + 0.0033811 prot_G01624 [chloroplast] + 0.0118793 prot_G01653 [chloroplast] + 0.0144323 prot_P56761 [chloroplast] + 0.00342562 prot_P56779 [chloroplast] + 0.00150243 prot_P56781 [chloroplast] + 0.0025454 prot_P56782 [chloroplast] + 0.00239724 prot_P56790 [chloroplast] + 0.00163125 prot_P60129 [chloroplast] + 0.00139477 prot_P61839 [chloroplast] + 0.00161446 prot_P62095 [chloroplast] + 0.00152104 prot_P62100 [chloroplast] + 0.00138054 prot_P62109 [chloroplast] + 0.00172321 prot_P62113 [chloroplast] → O2, oxygen [chloroplast] + 4 H+, proton [thylakoidLumen] + 2 Plastoquinol-9 [chloroplast]. photosystem II (EC 1.10.3.9), encoded by ATZin9_CG10040 and ATZin9_CG10440 and ATZin9_CG10540 and ATZin9_CG10800 and AtCg00070 and AtCg00080 and AtCg00220 and AtCg00270 and AtCg00300 and AtCg00550 and AtCg00560 and AtCg00570 and AtCg00580 and AtCg00690 and AtCg00700 and ATZin9_1G15510 and ATZin9_1G42340 and ATZin9_1G59980 and ATZin9_1G70640 and ATZin9_2G15290 and ATZin9_2G30920 and ATZin9_3G30300 and ATZin9_4G14790 and ATZin9_5G64690.
- 2 H2O, water [chloroplast] + 4 H+, proton [chloroplast] + 4 Photon [chloroplast] + 2 Plastoquinone-9 [chloroplast] + 0.00585607 prot_G00178 [chloroplast] + 0.00847227 prot_G00239 [chloroplast] + 0.0043989 prot_G00309 [chloroplast] + 0.00851752 prot_G00338 [chloroplast] + 0.00354605 prot_G00453 [chloroplast] + 0.00411388 prot_G00557 [chloroplast] + 0.00334461 prot_G00950 [chloroplast] + 0.00747528 prot_G00967 [chloroplast] + 0.0106338 prot_G01351 [chloroplast] + 0.0230915 prot_G01582 [chloroplast] + 0.0118793 prot_G01598 [chloroplast] + 0.0170967 prot_G01663 [chloroplast] + 0.0033811 prot_G01668 [chloroplast] + 0.0144323 prot_P56761 [chloroplast] + 0.00342562 prot_P56779 [chloroplast] + 0.00150243 prot_P56781 [chloroplast] + 0.0025454 prot_P56782 [chloroplast] + 0.00239724 prot_P56790 [chloroplast] + 0.00163125 prot_P60129 [chloroplast] + 0.00139477 prot_P61839 [chloroplast] + 0.00161446 prot_P62095 [chloroplast] + 0.00152104 prot_P62100 [chloroplast] + 0.00138054 prot_P62109 [chloroplast] + 0.00172321 prot_P62113 [chloroplast] → O2, oxygen [chloroplast] + 4 H+, proton [thylakoidLumen] + 2 Plastoquinol-9 [chloroplast]. photosystem II (EC 1.10.3.9), encoded by ATZin9_CG10140 and ATZin9_CG10330 and ATZin9_CG10440 and ATZin9_CG10860 and AtCg00070 and AtCg00080 and AtCg00220 and AtCg00270 and AtCg00300 and AtCg00550 and AtCg00560 and AtCg00570 and AtCg00580 and AtCg00690 and AtCg00700 and ATZin9_1G15510 and ATZin9_1G42340 and ATZin9_1G59980 and ATZin9_1G70640 and ATZin9_2G15290 and ATZin9_2G30920 and ATZin9_3G30300 and ATZin9_4G14790 and ATZin9_5G64690.
- 2 H2O, water [chloroplast] + 4 H+, proton [chloroplast] + 4 Photon [chloroplast] + 2 Plastoquinone-9 [chloroplast] + 0.00585607 prot_G00178 [chloroplast] + 0.00847227 prot_G00239 [chloroplast] + 0.0043989 prot_G00309 [chloroplast] + 0.00851752 prot_G00338 [chloroplast] + 0.00354605 prot_G00453 [chloroplast] + 0.00411388 prot_G00557 [chloroplast] + 0.00334461 prot_G00950 [chloroplast] + 0.00747528 prot_G00967 [chloroplast] + 0.0106338 prot_G01351 [chloroplast] + 0.0230915 prot_G01582 [chloroplast] + 0.0118793 prot_G01598 [chloroplast] + 0.0033811 prot_G01628 [chloroplast] + 0.0170967 prot_G01689 [chloroplast] + 0.0144323 prot_P56761 [chloroplast] + 0.00342562 prot_P56779 [chloroplast] + 0.00150243 prot_P56781 [chloroplast] + 0.0025454 prot_P56782 [chloroplast] + 0.00239724 prot_P56790 [chloroplast] + 0.00163125 prot_P60129 [chloroplast] + 0.00139477 prot_P61839 [chloroplast] + 0.00161446 prot_P62095 [chloroplast] + 0.00152104 prot_P62100 [chloroplast] + 0.00138054 prot_P62109 [chloroplast] + 0.00172321 prot_P62113 [chloroplast] → O2, oxygen [chloroplast] + 4 H+, proton [thylakoidLumen] + 2 Plastoquinol-9 [chloroplast]. photosystem II (EC 1.10.3.9), encoded by ATZin9_CG10140 and ATZin9_CG10320 and ATZin9_CG10440 and ATZin9_CG10870 and AtCg00070 and AtCg00080 and AtCg00220 and AtCg00270 and AtCg00300 and AtCg00550 and AtCg00560 and AtCg00570 and AtCg00580 and AtCg00690 and AtCg00700 and ATZin9_1G15510 and ATZin9_1G42340 and ATZin9_1G59980 and ATZin9_1G70640 and ATZin9_2G15290 and ATZin9_2G30920 and ATZin9_3G30300 and ATZin9_4G14790 and ATZin9_5G64690.
- 2 H2O, water [chloroplast] + 4 H+, proton [chloroplast] + 4 Photon [chloroplast] + 2 Plastoquinone-9 [chloroplast] + 0.00585607 prot_G00178 [chloroplast] + 0.00847227 prot_G00239 [chloroplast] + 0.0043989 prot_G00309 [chloroplast] + 0.00851752 prot_G00338 [chloroplast] + 0.00354605 prot_G00453 [chloroplast] + 0.00411388 prot_G00557 [chloroplast] + 0.00334461 prot_G00950 [chloroplast] + 0.00747528 prot_G00967 [chloroplast] + 0.0106338 prot_G01351 [chloroplast] + 0.0118793 prot_G01598 [chloroplast] + 0.0170967 prot_G01663 [chloroplast] + 0.0033811 prot_G01680 [chloroplast] + 0.0254697 prot_G01688 [chloroplast] + 0.0144323 prot_P56761 [chloroplast] + 0.00342562 prot_P56779 [chloroplast] + 0.00150243 prot_P56781 [chloroplast] + 0.0025454 prot_P56782 [chloroplast] + 0.00239724 prot_P56790 [chloroplast] + 0.00163125 prot_P60129 [chloroplast] + 0.00139477 prot_P61839 [chloroplast] + 0.00161446 prot_P62095 [chloroplast] + 0.00152104 prot_P62100 [chloroplast] + 0.00138054 prot_P62109 [chloroplast] + 0.00172321 prot_P62113 [chloroplast] → O2, oxygen [chloroplast] + 4 H+, proton [thylakoidLumen] + 2 Plastoquinol-9 [chloroplast]. photosystem II (EC 1.10.3.9), encoded by ATZin9_CG10140 and ATZin9_CG10200 and ATZin9_CG10550 and ATZin9_CG10860 and AtCg00070 and AtCg00080 and AtCg00220 and AtCg00270 and AtCg00300 and AtCg00550 and AtCg00560 and AtCg00570 and AtCg00580 and AtCg00690 and AtCg00700 and ATZin9_1G15510 and ATZin9_1G42340 and ATZin9_1G59980 and ATZin9_1G70640 and ATZin9_2G15290 and ATZin9_2G30920 and ATZin9_3G30300 and ATZin9_4G14790 and ATZin9_5G64690.
- 2 H2O, water [chloroplast] + 4 H+, proton [chloroplast] + 4 Photon [chloroplast] + 2 Plastoquinone-9 [chloroplast] + 0.00585607 prot_G00178 [chloroplast] + 0.00847227 prot_G00239 [chloroplast] + 0.0043989 prot_G00309 [chloroplast] + 0.00851752 prot_G00338 [chloroplast] + 0.00354605 prot_G00453 [chloroplast] + 0.00411388 prot_G00557 [chloroplast] + 0.00334461 prot_G00950 [chloroplast] + 0.00747528 prot_G00967 [chloroplast] + 0.0106338 prot_G01351 [chloroplast] + 0.0170967 prot_G01575 [chloroplast] + 0.0118793 prot_G01598 [chloroplast] + 0.0033811 prot_G01628 [chloroplast] + 0.0254697 prot_G01688 [chloroplast] + 0.0144323 prot_P56761 [chloroplast] + 0.00342562 prot_P56779 [chloroplast] + 0.00150243 prot_P56781 [chloroplast] + 0.0025454 prot_P56782 [chloroplast] + 0.00239724 prot_P56790 [chloroplast] + 0.00163125 prot_P60129 [chloroplast] + 0.00139477 prot_P61839 [chloroplast] + 0.00161446 prot_P62095 [chloroplast] + 0.00152104 prot_P62100 [chloroplast] + 0.00138054 prot_P62109 [chloroplast] + 0.00172321 prot_P62113 [chloroplast] → O2, oxygen [chloroplast] + 4 H+, proton [thylakoidLumen] + 2 Plastoquinol-9 [chloroplast]. photosystem II (EC 1.10.3.9), encoded by ATZin9_CG10140 and ATZin9_CG10200 and ATZin9_CG10540 and ATZin9_CG10870 and AtCg00070 and AtCg00080 and AtCg00220 and AtCg00270 and AtCg00300 and AtCg00550 and AtCg00560 and AtCg00570 and AtCg00580 and AtCg00690 and AtCg00700 and ATZin9_1G15510 and ATZin9_1G42340 and ATZin9_1G59980 and ATZin9_1G70640 and ATZin9_2G15290 and ATZin9_2G30920 and ATZin9_3G30300 and ATZin9_4G14790 and ATZin9_5G64690.
- 2 H2O, water [chloroplast] + 4 H+, proton [chloroplast] + 4 Photon [chloroplast] + 2 Plastoquinone-9 [chloroplast] + 0.00585607 prot_G00178 [chloroplast] + 0.00847227 prot_G00239 [chloroplast] + 0.0043989 prot_G00309 [chloroplast] + 0.00851752 prot_G00338 [chloroplast] + 0.00354605 prot_G00453 [chloroplast] + 0.00411388 prot_G00557 [chloroplast] + 0.00334461 prot_G00950 [chloroplast] + 0.00747528 prot_G00967 [chloroplast] + 0.0106338 prot_G01351 [chloroplast] + 0.0230915 prot_G01582 [chloroplast] + 0.0170967 prot_G01652 [chloroplast] + 0.0118793 prot_G01653 [chloroplast] + 0.0033811 prot_G01668 [chloroplast] + 0.0144323 prot_P56761 [chloroplast] + 0.00342562 prot_P56779 [chloroplast] + 0.00150243 prot_P56781 [chloroplast] + 0.0025454 prot_P56782 [chloroplast] + 0.00239724 prot_P56790 [chloroplast] + 0.00163125 prot_P60129 [chloroplast] + 0.00139477 prot_P61839 [chloroplast] + 0.00161446 prot_P62095 [chloroplast] + 0.00152104 prot_P62100 [chloroplast] + 0.00138054 prot_P62109 [chloroplast] + 0.00172321 prot_P62113 [chloroplast] → O2, oxygen [chloroplast] + 4 H+, proton [thylakoidLumen] + 2 Plastoquinol-9 [chloroplast]. photosystem II (EC 1.10.3.9), encoded by ATZin9_CG10040 and ATZin9_CG10330 and ATZin9_CG10440 and ATZin9_CG10930 and AtCg00070 and AtCg00080 and AtCg00220 and AtCg00270 and AtCg00300 and AtCg00550 and AtCg00560 and AtCg00570 and AtCg00580 and AtCg00690 and AtCg00700 and ATZin9_1G15510 and ATZin9_1G42340 and ATZin9_1G59980 and ATZin9_1G70640 and ATZin9_2G15290 and ATZin9_2G30920 and ATZin9_3G30300 and ATZin9_4G14790 and ATZin9_5G64690.
- 2 H2O, water [chloroplast] + 4 H+, proton [chloroplast] + 4 Photon [chloroplast] + 2 Plastoquinone-9 [chloroplast] + 0.00585607 prot_G00178 [chloroplast] + 0.00847227 prot_G00239 [chloroplast] + 0.0043989 prot_G00309 [chloroplast] + 0.00851752 prot_G00338 [chloroplast] + 0.00354605 prot_G00453 [chloroplast] + 0.00411388 prot_G00557 [chloroplast] + 0.00334461 prot_G00950 [chloroplast] + 0.00747528 prot_G00967 [chloroplast] + 0.0106338 prot_G01351 [chloroplast] + 0.0230915 prot_G01582 [chloroplast] + 0.0118793 prot_G01653 [chloroplast] + 0.0033811 prot_G01681 [chloroplast] + 0.0170967 prot_G01689 [chloroplast] + 0.0144323 prot_P56761 [chloroplast] + 0.00342562 prot_P56779 [chloroplast] + 0.00150243 prot_P56781 [chloroplast] + 0.0025454 prot_P56782 [chloroplast] + 0.00239724 prot_P56790 [chloroplast] + 0.00163125 prot_P60129 [chloroplast] + 0.00139477 prot_P61839 [chloroplast] + 0.00161446 prot_P62095 [chloroplast] + 0.00152104 prot_P62100 [chloroplast] + 0.00138054 prot_P62109 [chloroplast] + 0.00172321 prot_P62113 [chloroplast] → O2, oxygen [chloroplast] + 4 H+, proton [thylakoidLumen] + 2 Plastoquinol-9 [chloroplast]. photosystem II (EC 1.10.3.9), encoded by ATZin9_CG10040 and ATZin9_CG10320 and ATZin9_CG10440 and ATZin9_CG10940 and AtCg00070 and AtCg00080 and AtCg00220 and AtCg00270 and AtCg00300 and AtCg00550 and AtCg00560 and AtCg00570 and AtCg00580 and AtCg00690 and AtCg00700 and ATZin9_1G15510 and ATZin9_1G42340 and ATZin9_1G59980 and ATZin9_1G70640 and ATZin9_2G15290 and ATZin9_2G30920 and ATZin9_3G30300 and ATZin9_4G14790 and ATZin9_5G64690.
- 2 H2O, water [chloroplast] + 4 H+, proton [chloroplast] + 4 Photon [chloroplast] + 2 Plastoquinone-9 [chloroplast] + 0.00585607 prot_G00178 [chloroplast] + 0.00847227 prot_G00239 [chloroplast] + 0.0043989 prot_G00309 [chloroplast] + 0.00851752 prot_G00338 [chloroplast] + 0.00354605 prot_G00453 [chloroplast] + 0.00411388 prot_G00557 [chloroplast] + 0.00334461 prot_G00950 [chloroplast] + 0.00747528 prot_G00967 [chloroplast] + 0.0106338 prot_G01351 [chloroplast] + 0.0170967 prot_G01652 [chloroplast] + 0.0118793 prot_G01653 [chloroplast] + 0.0033811 prot_G01680 [chloroplast] + 0.0254697 prot_G01688 [chloroplast] + 0.0144323 prot_P56761 [chloroplast] + 0.00342562 prot_P56779 [chloroplast] + 0.00150243 prot_P56781 [chloroplast] + 0.0025454 prot_P56782 [chloroplast] + 0.00239724 prot_P56790 [chloroplast] + 0.00163125 prot_P60129 [chloroplast] + 0.00139477 prot_P61839 [chloroplast] + 0.00161446 prot_P62095 [chloroplast] + 0.00152104 prot_P62100 [chloroplast] + 0.00138054 prot_P62109 [chloroplast] + 0.00172321 prot_P62113 [chloroplast] → O2, oxygen [chloroplast] + 4 H+, proton [thylakoidLumen] + 2 Plastoquinol-9 [chloroplast]. photosystem II (EC 1.10.3.9), encoded by ATZin9_CG10040 and ATZin9_CG10200 and ATZin9_CG10550 and ATZin9_CG10930 and AtCg00070 and AtCg00080 and AtCg00220 and AtCg00270 and AtCg00300 and AtCg00550 and AtCg00560 and AtCg00570 and AtCg00580 and AtCg00690 and AtCg00700 and ATZin9_1G15510 and ATZin9_1G42340 and ATZin9_1G59980 and ATZin9_1G70640 and ATZin9_2G15290 and ATZin9_2G30920 and ATZin9_3G30300 and ATZin9_4G14790 and ATZin9_5G64690.
- 2 H2O, water [chloroplast] + 4 H+, proton [chloroplast] + 4 Photon [chloroplast] + 2 Plastoquinone-9 [chloroplast] + 0.00585607 prot_G00178 [chloroplast] + 0.00847227 prot_G00239 [chloroplast] + 0.0043989 prot_G00309 [chloroplast] + 0.00851752 prot_G00338 [chloroplast] + 0.00354605 prot_G00453 [chloroplast] + 0.00411388 prot_G00557 [chloroplast] + 0.00334461 prot_G00950 [chloroplast] + 0.00747528 prot_G00967 [chloroplast] + 0.0106338 prot_G01351 [chloroplast] + 0.0170967 prot_G01575 [chloroplast] + 0.0118793 prot_G01653 [chloroplast] + 0.0033811 prot_G01681 [chloroplast] + 0.0254697 prot_G01688 [chloroplast] + 0.0144323 prot_P56761 [chloroplast] + 0.00342562 prot_P56779 [chloroplast] + 0.00150243 prot_P56781 [chloroplast] + 0.0025454 prot_P56782 [chloroplast] + 0.00239724 prot_P56790 [chloroplast] + 0.00163125 prot_P60129 [chloroplast] + 0.00139477 prot_P61839 [chloroplast] + 0.00161446 prot_P62095 [chloroplast] + 0.00152104 prot_P62100 [chloroplast] + 0.00138054 prot_P62109 [chloroplast] + 0.00172321 prot_P62113 [chloroplast] → O2, oxygen [chloroplast] + 4 H+, proton [thylakoidLumen] + 2 Plastoquinol-9 [chloroplast]. photosystem II (EC 1.10.3.9), encoded by ATZin9_CG10040 and ATZin9_CG10200 and ATZin9_CG10540 and ATZin9_CG10940 and AtCg00070 and AtCg00080 and AtCg00220 and AtCg00270 and AtCg00300 and AtCg00550 and AtCg00560 and AtCg00570 and AtCg00580 and AtCg00690 and AtCg00700 and ATZin9_1G15510 and ATZin9_1G42340 and ATZin9_1G59980 and ATZin9_1G70640 and ATZin9_2G15290 and ATZin9_2G30920 and ATZin9_3G30300 and ATZin9_4G14790 and ATZin9_5G64690.
- 2 H2O, water [chloroplast] + 4 H+, proton [chloroplast] + 4 Photon [chloroplast] + 2 Plastoquinone-9 [chloroplast] + 0.00585607 prot_G00178 [chloroplast] + 0.00847227 prot_G00239 [chloroplast] + 0.0043989 prot_G00309 [chloroplast] + 0.00851752 prot_G00338 [chloroplast] + 0.00354605 prot_G00453 [chloroplast] + 0.00411388 prot_G00557 [chloroplast] + 0.00334461 prot_G00950 [chloroplast] + 0.00721216 prot_G01160 [chloroplast] + 0.0106338 prot_G01351 [chloroplast] + 0.0230915 prot_G01582 [chloroplast] + 0.0118793 prot_G01639 [chloroplast] + 0.0170967 prot_G01663 [chloroplast] + 0.0033811 prot_G01680 [chloroplast] + 0.0144323 prot_P56761 [chloroplast] + 0.00342562 prot_P56779 [chloroplast] + 0.00150243 prot_P56781 [chloroplast] + 0.0025454 prot_P56782 [chloroplast] + 0.00239724 prot_P56790 [chloroplast] + 0.00163125 prot_P60129 [chloroplast] + 0.00139477 prot_P61839 [chloroplast] + 0.00161446 prot_P62095 [chloroplast] + 0.00152104 prot_P62100 [chloroplast] + 0.00138054 prot_P62109 [chloroplast] + 0.00172321 prot_P62113 [chloroplast] → O2, oxygen [chloroplast] + 4 H+, proton [thylakoidLumen] + 2 Plastoquinol-9 [chloroplast]. photosystem II (EC 1.10.3.9), encoded by ATZin9_CG10440 and ATZin9_CG10550 and ATZin9_CG10860 and ATZin9_CG11200 and AtCg00070 and AtCg00080 and AtCg00220 and AtCg00270 and AtCg00300 and AtCg00550 and AtCg00560 and AtCg00570 and AtCg00580 and AtCg00690 and AtCg00700 and ATZin9_1G15510 and ATZin9_1G42340 and ATZin9_1G59980 and ATZin9_1G70640 and ATZin9_2G15290 and ATZin9_2G30920 and ATZin9_3G30300 and ATZin9_4G28790 and ATZin9_5G64690.
- 2 H2O, water [chloroplast] + 4 H+, proton [chloroplast] + 4 Photon [chloroplast] + 2 Plastoquinone-9 [chloroplast] + 0.00585607 prot_G00178 [chloroplast] + 0.00847227 prot_G00239 [chloroplast] + 0.0043989 prot_G00309 [chloroplast] + 0.00851752 prot_G00338 [chloroplast] + 0.00354605 prot_G00453 [chloroplast] + 0.00411388 prot_G00557 [chloroplast] + 0.00334461 prot_G00950 [chloroplast] + 0.00747528 prot_G00967 [chloroplast] + 0.0106338 prot_G01351 [chloroplast] + 0.0230915 prot_G01582 [chloroplast] + 0.0118793 prot_G01598 [chloroplast] + 0.0033811 prot_G01668 [chloroplast] + 0.0170967 prot_G01684 [chloroplast] + 0.0144323 prot_P56761 [chloroplast] + 0.00342562 prot_P56779 [chloroplast] + 0.00150243 prot_P56781 [chloroplast] + 0.0025454 prot_P56782 [chloroplast] + 0.00239724 prot_P56790 [chloroplast] + 0.00163125 prot_P60129 [chloroplast] + 0.00139477 prot_P61839 [chloroplast] + 0.00161446 prot_P62095 [chloroplast] + 0.00152104 prot_P62100 [chloroplast] + 0.00138054 prot_P62109 [chloroplast] + 0.00172321 prot_P62113 [chloroplast] → O2, oxygen [chloroplast] + 4 H+, proton [thylakoidLumen] + 2 Plastoquinol-9 [chloroplast]. photosystem II (EC 1.10.3.9), encoded by ATZin9_CG10140 and ATZin9_CG10330 and ATZin9_CG10440 and ATZin9_CG10790 and AtCg00070 and AtCg00080 and AtCg00220 and AtCg00270 and AtCg00300 and AtCg00550 and AtCg00560 and AtCg00570 and AtCg00580 and AtCg00690 and AtCg00700 and ATZin9_1G15510 and ATZin9_1G42340 and ATZin9_1G59980 and ATZin9_1G70640 and ATZin9_2G15290 and ATZin9_2G30920 and ATZin9_3G30300 and ATZin9_4G14790 and ATZin9_5G64690.
- 2 H2O, water [chloroplast] + 4 H+, proton [chloroplast] + 4 Photon [chloroplast] + 2 Plastoquinone-9 [chloroplast] + 0.00585607 prot_G00178 [chloroplast] + 0.00847227 prot_G00239 [chloroplast] + 0.0043989 prot_G00309 [chloroplast] + 0.00851752 prot_G00338 [chloroplast] + 0.00354605 prot_G00453 [chloroplast] + 0.00411388 prot_G00557 [chloroplast] + 0.00334461 prot_G00950 [chloroplast] + 0.00747528 prot_G00967 [chloroplast] + 0.0106338 prot_G01351 [chloroplast] + 0.0230915 prot_G01582 [chloroplast] + 0.0118793 prot_G01598 [chloroplast] + 0.0033811 prot_G01624 [chloroplast] + 0.0170967 prot_G01689 [chloroplast] + 0.0144323 prot_P56761 [chloroplast] + 0.00342562 prot_P56779 [chloroplast] + 0.00150243 prot_P56781 [chloroplast] + 0.0025454 prot_P56782 [chloroplast] + 0.00239724 prot_P56790 [chloroplast] + 0.00163125 prot_P60129 [chloroplast] + 0.00139477 prot_P61839 [chloroplast] + 0.00161446 prot_P62095 [chloroplast] + 0.00152104 prot_P62100 [chloroplast] + 0.00138054 prot_P62109 [chloroplast] + 0.00172321 prot_P62113 [chloroplast] → O2, oxygen [chloroplast] + 4 H+, proton [thylakoidLumen] + 2 Plastoquinol-9 [chloroplast]. photosystem II (EC 1.10.3.9), encoded by ATZin9_CG10140 and ATZin9_CG10320 and ATZin9_CG10440 and ATZin9_CG10800 and AtCg00070 and AtCg00080 and AtCg00220 and AtCg00270 and AtCg00300 and AtCg00550 and AtCg00560 and AtCg00570 and AtCg00580 and AtCg00690 and AtCg00700 and ATZin9_1G15510 and ATZin9_1G42340 and ATZin9_1G59980 and ATZin9_1G70640 and ATZin9_2G15290 and ATZin9_2G30920 and ATZin9_3G30300 and ATZin9_4G14790 and ATZin9_5G64690.
- 2 H2O, water [chloroplast] + 4 H+, proton [chloroplast] + 4 Photon [chloroplast] + 2 Plastoquinone-9 [chloroplast] + 0.00585607 prot_G00178 [chloroplast] + 0.00847227 prot_G00239 [chloroplast] + 0.0043989 prot_G00309 [chloroplast] + 0.00851752 prot_G00338 [chloroplast] + 0.00354605 prot_G00453 [chloroplast] + 0.00411388 prot_G00557 [chloroplast] + 0.00334461 prot_G00950 [chloroplast] + 0.00747528 prot_G00967 [chloroplast] + 0.0106338 prot_G01351 [chloroplast] + 0.0118793 prot_G01598 [chloroplast] + 0.0033811 prot_G01680 [chloroplast] + 0.0170967 prot_G01684 [chloroplast] + 0.0254697 prot_G01688 [chloroplast] + 0.0144323 prot_P56761 [chloroplast] + 0.00342562 prot_P56779 [chloroplast] + 0.00150243 prot_P56781 [chloroplast] + 0.0025454 prot_P56782 [chloroplast] + 0.00239724 prot_P56790 [chloroplast] + 0.00163125 prot_P60129 [chloroplast] + 0.00139477 prot_P61839 [chloroplast] + 0.00161446 prot_P62095 [chloroplast] + 0.00152104 prot_P62100 [chloroplast] + 0.00138054 prot_P62109 [chloroplast] + 0.00172321 prot_P62113 [chloroplast] → O2, oxygen [chloroplast] + 4 H+, proton [thylakoidLumen] + 2 Plastoquinol-9 [chloroplast]. photosystem II (EC 1.10.3.9), encoded by ATZin9_CG10140 and ATZin9_CG10200 and ATZin9_CG10550 and ATZin9_CG10790 and AtCg00070 and AtCg00080 and AtCg00220 and AtCg00270 and AtCg00300 and AtCg00550 and AtCg00560 and AtCg00570 and AtCg00580 and AtCg00690 and AtCg00700 and ATZin9_1G15510 and ATZin9_1G42340 and ATZin9_1G59980 and ATZin9_1G70640 and ATZin9_2G15290 and ATZin9_2G30920 and ATZin9_3G30300 and ATZin9_4G14790 and ATZin9_5G64690.
- 2 H2O, water [chloroplast] + 4 H+, proton [chloroplast] + 4 Photon [chloroplast] + 2 Plastoquinone-9 [chloroplast] + 0.00585607 prot_G00178 [chloroplast] + 0.00847227 prot_G00239 [chloroplast] + 0.0043989 prot_G00309 [chloroplast] + 0.00851752 prot_G00338 [chloroplast] + 0.00354605 prot_G00453 [chloroplast] + 0.00411388 prot_G00557 [chloroplast] + 0.00334461 prot_G00950 [chloroplast] + 0.00747528 prot_G00967 [chloroplast] + 0.0106338 prot_G01351 [chloroplast] + 0.0170967 prot_G01575 [chloroplast] + 0.0118793 prot_G01598 [chloroplast] + 0.0033811 prot_G01624 [chloroplast] + 0.0254697 prot_G01688 [chloroplast] + 0.0144323 prot_P56761 [chloroplast] + 0.00342562 prot_P56779 [chloroplast] + 0.00150243 prot_P56781 [chloroplast] + 0.0025454 prot_P56782 [chloroplast] + 0.00239724 prot_P56790 [chloroplast] + 0.00163125 prot_P60129 [chloroplast] + 0.00139477 prot_P61839 [chloroplast] + 0.00161446 prot_P62095 [chloroplast] + 0.00152104 prot_P62100 [chloroplast] + 0.00138054 prot_P62109 [chloroplast] + 0.00172321 prot_P62113 [chloroplast] → O2, oxygen [chloroplast] + 4 H+, proton [thylakoidLumen] + 2 Plastoquinol-9 [chloroplast]. photosystem II (EC 1.10.3.9), encoded by ATZin9_CG10140 and ATZin9_CG10200 and ATZin9_CG10540 and ATZin9_CG10800 and AtCg00070 and AtCg00080 and AtCg00220 and AtCg00270 and AtCg00300 and AtCg00550 and AtCg00560 and AtCg00570 and AtCg00580 and AtCg00690 and AtCg00700 and ATZin9_1G15510 and ATZin9_1G42340 and ATZin9_1G59980 and ATZin9_1G70640 and ATZin9_2G15290 and ATZin9_2G30920 and ATZin9_3G30300 and ATZin9_4G14790 and ATZin9_5G64690.
- 2 H2O, water [chloroplast] + 4 H+, proton [chloroplast] + 4 Photon [chloroplast] + 2 Plastoquinone-9 [chloroplast] + 0.00585607 prot_G00178 [chloroplast] + 0.00847227 prot_G00239 [chloroplast] + 0.0043989 prot_G00309 [chloroplast] + 0.00851752 prot_G00338 [chloroplast] + 0.00354605 prot_G00453 [chloroplast] + 0.00411388 prot_G00557 [chloroplast] + 0.00334461 prot_G00950 [chloroplast] + 0.00747528 prot_G00967 [chloroplast] + 0.0106338 prot_G01351 [chloroplast] + 0.0170967 prot_G01575 [chloroplast] + 0.0230915 prot_G01582 [chloroplast] + 0.0118793 prot_G01598 [chloroplast] + 0.0033811 prot_G01680 [chloroplast] + 0.0144323 prot_P56761 [chloroplast] + 0.00342562 prot_P56779 [chloroplast] + 0.00150243 prot_P56781 [chloroplast] + 0.0025454 prot_P56782 [chloroplast] + 0.00239724 prot_P56790 [chloroplast] + 0.00163125 prot_P60129 [chloroplast] + 0.00139477 prot_P61839 [chloroplast] + 0.00161446 prot_P62095 [chloroplast] + 0.00152104 prot_P62100 [chloroplast] + 0.00138054 prot_P62109 [chloroplast] + 0.00172321 prot_P62113 [chloroplast] → O2, oxygen [chloroplast] + 4 H+, proton [thylakoidLumen] + 2 Plastoquinol-9 [chloroplast]. photosystem II (EC 1.10.3.9), encoded by ATZin9_CG10140 and ATZin9_CG10440 and ATZin9_CG10540 and ATZin9_CG10550 and AtCg00070 and AtCg00080 and AtCg00220 and AtCg00270 and AtCg00300 and AtCg00550 and AtCg00560 and AtCg00570 and AtCg00580 and AtCg00690 and AtCg00700 and ATZin9_1G15510 and ATZin9_1G42340 and ATZin9_1G59980 and ATZin9_1G70640 and ATZin9_2G15290 and ATZin9_2G30920 and ATZin9_3G30300 and ATZin9_4G14790 and ATZin9_5G64690.
- 2 H2O, water [chloroplast] + 4 H+, proton [chloroplast] + 4 Photon [chloroplast] + 2 Plastoquinone-9 [chloroplast] + 0.00585607 prot_G00178 [chloroplast] + 0.00847227 prot_G00239 [chloroplast] + 0.0043989 prot_G00309 [chloroplast] + 0.00851752 prot_G00338 [chloroplast] + 0.00354605 prot_G00453 [chloroplast] + 0.00411388 prot_G00557 [chloroplast] + 0.00334461 prot_G00950 [chloroplast] + 0.00747528 prot_G00967 [chloroplast] + 0.0106338 prot_G01351 [chloroplast] + 0.0230915 prot_G01582 [chloroplast] + 0.0118793 prot_G01653 [chloroplast] + 0.0170967 prot_G01663 [chloroplast] + 0.0033811 prot_G01668 [chloroplast] + 0.0144323 prot_P56761 [chloroplast] + 0.00342562 prot_P56779 [chloroplast] + 0.00150243 prot_P56781 [chloroplast] + 0.0025454 prot_P56782 [chloroplast] + 0.00239724 prot_P56790 [chloroplast] + 0.00163125 prot_P60129 [chloroplast] + 0.00139477 prot_P61839 [chloroplast] + 0.00161446 prot_P62095 [chloroplast] + 0.00152104 prot_P62100 [chloroplast] + 0.00138054 prot_P62109 [chloroplast] + 0.00172321 prot_P62113 [chloroplast] → O2, oxygen [chloroplast] + 4 H+, proton [thylakoidLumen] + 2 Plastoquinol-9 [chloroplast]. photosystem II (EC 1.10.3.9), encoded by ATZin9_CG10040 and ATZin9_CG10330 and ATZin9_CG10440 and ATZin9_CG10860 and AtCg00070 and AtCg00080 and AtCg00220 and AtCg00270 and AtCg00300 and AtCg00550 and AtCg00560 and AtCg00570 and AtCg00580 and AtCg00690 and AtCg00700 and ATZin9_1G15510 and ATZin9_1G42340 and ATZin9_1G59980 and ATZin9_1G70640 and ATZin9_2G15290 and ATZin9_2G30920 and ATZin9_3G30300 and ATZin9_4G14790 and ATZin9_5G64690.
- 2 H2O, water [chloroplast] + 4 H+, proton [chloroplast] + 4 Photon [chloroplast] + 2 Plastoquinone-9 [chloroplast] + 0.00585607 prot_G00178 [chloroplast] + 0.00847227 prot_G00239 [chloroplast] + 0.0043989 prot_G00309 [chloroplast] + 0.00851752 prot_G00338 [chloroplast] + 0.00354605 prot_G00453 [chloroplast] + 0.00411388 prot_G00557 [chloroplast] + 0.00334461 prot_G00950 [chloroplast] + 0.00747528 prot_G00967 [chloroplast] + 0.0106338 prot_G01351 [chloroplast] + 0.0230915 prot_G01582 [chloroplast] + 0.0033811 prot_G01628 [chloroplast] + 0.0118793 prot_G01653 [chloroplast] + 0.0170967 prot_G01689 [chloroplast] + 0.0144323 prot_P56761 [chloroplast] + 0.00342562 prot_P56779 [chloroplast] + 0.00150243 prot_P56781 [chloroplast] + 0.0025454 prot_P56782 [chloroplast] + 0.00239724 prot_P56790 [chloroplast] + 0.00163125 prot_P60129 [chloroplast] + 0.00139477 prot_P61839 [chloroplast] + 0.00161446 prot_P62095 [chloroplast] + 0.00152104 prot_P62100 [chloroplast] + 0.00138054 prot_P62109 [chloroplast] + 0.00172321 prot_P62113 [chloroplast] → O2, oxygen [chloroplast] + 4 H+, proton [thylakoidLumen] + 2 Plastoquinol-9 [chloroplast]. photosystem II (EC 1.10.3.9), encoded by ATZin9_CG10040 and ATZin9_CG10320 and ATZin9_CG10440 and ATZin9_CG10870 and AtCg00070 and AtCg00080 and AtCg00220 and AtCg00270 and AtCg00300 and AtCg00550 and AtCg00560 and AtCg00570 and AtCg00580 and AtCg00690 and AtCg00700 and ATZin9_1G15510 and ATZin9_1G42340 and ATZin9_1G59980 and ATZin9_1G70640 and ATZin9_2G15290 and ATZin9_2G30920 and ATZin9_3G30300 and ATZin9_4G14790 and ATZin9_5G64690.
- 2 H2O, water [chloroplast] + 4 H+, proton [chloroplast] + 4 Photon [chloroplast] + 2 Plastoquinone-9 [chloroplast] + 0.00585607 prot_G00178 [chloroplast] + 0.00847227 prot_G00239 [chloroplast] + 0.0043989 prot_G00309 [chloroplast] + 0.00851752 prot_G00338 [chloroplast] + 0.00354605 prot_G00453 [chloroplast] + 0.00411388 prot_G00557 [chloroplast] + 0.00334461 prot_G00950 [chloroplast] + 0.00747528 prot_G00967 [chloroplast] + 0.0106338 prot_G01351 [chloroplast] + 0.0118793 prot_G01653 [chloroplast] + 0.0170967 prot_G01663 [chloroplast] + 0.0033811 prot_G01680 [chloroplast] + 0.0254697 prot_G01688 [chloroplast] + 0.0144323 prot_P56761 [chloroplast] + 0.00342562 prot_P56779 [chloroplast] + 0.00150243 prot_P56781 [chloroplast] + 0.0025454 prot_P56782 [chloroplast] + 0.00239724 prot_P56790 [chloroplast] + 0.00163125 prot_P60129 [chloroplast] + 0.00139477 prot_P61839 [chloroplast] + 0.00161446 prot_P62095 [chloroplast] + 0.00152104 prot_P62100 [chloroplast] + 0.00138054 prot_P62109 [chloroplast] + 0.00172321 prot_P62113 [chloroplast] → O2, oxygen [chloroplast] + 4 H+, proton [thylakoidLumen] + 2 Plastoquinol-9 [chloroplast]. photosystem II (EC 1.10.3.9), encoded by ATZin9_CG10040 and ATZin9_CG10200 and ATZin9_CG10550 and ATZin9_CG10860 and AtCg00070 and AtCg00080 and AtCg00220 and AtCg00270 and AtCg00300 and AtCg00550 and AtCg00560 and AtCg00570 and AtCg00580 and AtCg00690 and AtCg00700 and ATZin9_1G15510 and ATZin9_1G42340 and ATZin9_1G59980 and ATZin9_1G70640 and ATZin9_2G15290 and ATZin9_2G30920 and ATZin9_3G30300 and ATZin9_4G14790 and ATZin9_5G64690.